AGORA2 Helicobacter pylori Hp P 74: Vitamin B2 metabolism
Organism: Helicobacter pylori Hp P 74
11 reactions and 11 genes.
Reactions are grouped by the subsystem they have in other AGORA2 strains.

- D-ribulose 5-phosphate(2-) → 3,4-dihydroxy-2-butanone 4-phosphate + Formate + proton in the cytoplasm. 3,4-Dihydroxy-2-butanone-4-phosphate synthase (EC 4.1.99.12), encoded by 992091.3.1423_6.peg. MetaNetX MNXR26412.
- 4-(1-D-Ribitylamino)-5-aminouracil + 3,4-dihydroxy-2-butanone 4-phosphate → 6,7-Dimethyl-8-(1-D-ribityl)lumazine + 2 Water + hydrogenphosphate in the cytoplasm. riboflavin synthase (EC 2.5.1.9), encoded by 992091.3.222_8.peg. MetaNetX MNXR82301.
- 2 6,7-Dimethyl-8-(1-D-ribityl)lumazine → 4-(1-D-Ribitylamino)-5-aminouracil + Riboflavin in the cytoplasm. riboflavin synthase (EC 2.5.1.9), encoded by 992091.3.201_10.peg. MetaNetX MNXR84099.
- ATP + Riboflavin → ADP + FMN + proton in the cytoplasm. Riboflavin Kinase (EC 2.7.1.26), encoded by 992091.3.1034_17_19.peg. KEGG R00549; MetaNetX MNXR103429.
- ATP + FMN + proton → Flavin adenine dinucleotide oxidized + Diphosphate in the cytoplasm. FMN Adenylyltransferase (EC 2.7.7.2), encoded by 992091.3.1034_17_19.peg. Rhea 17240; KEGG R00161; MetaNetX MNXR95501.
- 2,5-Diamino-6-(ribosylamino)-4-(3H)-pyrimidinone 5-phosphate + Water + proton → 5-Amino-6-(5-phosphoribosylamino)uracil + Ammonium in the cytoplasm. diaminohydroxyphosphoribosylaminopryrimidine deaminase (25drapp) (EC 3.5.4.26), encoded by 992091.3.110_2_5.peg.
- 5-Amino-6-(5-phosphoribosylamino)uracil + proton + Nicotinamide adenine dinucleotide phosphate - reduced → 5-Amino-6-(5-phosphoribitylamino)uracil + Nicotinamide adenine dinucleotide phosphate in the cytoplasm. 5-amino-6-(5-phosphoribosylamino)uracil reductase (EC 1.1.1.193), encoded by 992091.3.110_2_5.peg. MetaNetX MNXR745.
- 4 Fe2+ + 4 proton + O2 → 4 Fe3+ + 2 Water in the cytoplasm. Ferroxidase (EC 1.16.3.1), encoded by AYS53_RS04345. MetaNetX MNXR2250.
- GTP + 3 Water → 2,5-Diamino-6-hydroxy-4-(5-phosphoribosylamino)-pyrimidine + Formate + 2 proton + Diphosphate in the cytoplasm. GTP cyclohydrolase II (EC 3.5.4.25), encoded by 992091.3."1421.peg or 992091.3.1423_6".peg. MetaNetX MNXR2835.
- 2,5-Diamino-6-hydroxy-4-(5-phosphoribosylamino)-pyrimidine + Water + proton → 5-Amino-6-(5-phosphoribosylamino)uracil + Ammonium in the cytoplasm. diaminohydroxyphosphoribosylaminopyrimidine deaminase (EC 3.5.4.26), encoded by (AYS53_RS00500 or WP_000852772.1) and AYS53_RS00500. MetaNetX MNXR82287.
- ATP + GTP → AMP + Guanosine 3-diphosphate 5-triphosphate + proton in the cytoplasm. GTP diphosphokinase (EC 2.7.6.5), encoded by AYS53_RS06685. MetaNetX MNXR69192.

Genes: 992091.3.110_2_5.peg, 992091.3.1423_6.peg, AYS53_RS00500, WP_000852772.1, AYS53_RS04345, 992091.3.1034_17_19.peg, 992091.3."1421.peg, 992091.3.1423_6".peg, AYS53_RS06685, 992091.3.222_8.peg, 992091.3.201_10.peg